Vitamin B12 metabolism in Actinobacillus pleuropneumoniae serovar 5b str. L20
Subsystem of Actinobacillus pleuropneumoniae L20 (Tharos-ux/miscoto_tp), a genome-scale metabolic model of Actinobacillus pleuropneumoniae serovar 5b str. L20. It holds 7 reactions and 2 genes.

- H+ + ATP + Cobinamide <=> triphosphate(5-) + Adenosyl cobinamide in the cytosol. Cobinamide adenyltransferase (EC 2.5.1.17), encoded by unknown gene.
- ATP + Adenosyl cobinamide => H+ + ADP + Adenosyl cobinamide phosphate in the cytosol. Adenosyl cobinamide kinase (EC 2.7.1.156), encoded by unknown gene.
- H+ + Adenosyl cobinamide phosphate + GTP => Diphosphate + Adenosine-GDP-cobinamide in the cytosol. Adenosyl cobinamide phosphate guanyltransferase (EC 2.7.1.156), encoded by unknown gene.
- Adenosine-GDP-cobinamide + N1-(alpha-D-ribosyl)-5,6-dimethylbenzimidazole => H+ + Adenosylcobalamin + GMP in the cytosol. Adenosylcobalamin 5-phosphate synthase (EC 3.1.3.73), encoded by unknown gene.
- 2 S-Adenosyl-L-methionine + Coproporphyrinogen III => 2 CO2 + 2 5-Deoxyadenosine + 2 L-methionine + Protoporphyrinogen IX in the cytosol. Oxygen Independent coproporphyrinogen-III oxidase (EC 1.3.99.22), encoded by g.1403.peg.727.
- 3 Fumarate + Protoporphyrinogen IX => Protoporphyrin + 3 Succinate in the cytosol. protoporphyrinogen oxidase (anaerobic) (EC 1.3.3.4), encoded by g.1403.peg.317.
- H2O + N1-(5-Phospho-alpha-D-ribosyl)-5,6-dimethylbenzimidazole => phosphate + N1-(alpha-D-ribosyl)-5,6-dimethylbenzimidazole in the cytosol. alpha-ribazole 5-phosphate phosphatase (EC 3.1.3.-), encoded by unknown gene.